RNA degradation - Campylobacter jejuni RM1221
KEGG pathway cjr03018
Organism: Campylobacter jejuni RM1221 (Prokaryotes > Bacteria > Campylobacterota > Campylobacter)
Derived from the reference map by orthology, which does not show that the pathway is active here.
Class: Genetic Information Processing > Folding, sorting and degradation

The correct processing, quality control and turnover of cellular RNA molecules are critical to many aspects in the expression of genetic information. In eukaryotes, two major pathways of mRNA decay exist and both pathways are initiated by poly(A) shortening of the mRNA. In the 5' to 3' pathway, this is followed by decapping which then permits the 5' to 3' exonucleolytic degradation of transcripts. In the 3' to 5' pathway, the exosome, a large multisubunit complex, plays a key role. The exosome exists in archaeal cells, too. In bacteria, endoribonuclease E, a key enzyme involved in RNA decay and processing, organizes a protein complex called degradosome. RNase E or R interacts with the phosphate-dependent exoribonuclease polynucleotide phosphorylase, DEAD-box helicases, and additional factors in the RNA-degrading complex.

[Genes]
* nidH (CJE0684): (di)nucleoside polyphosphate hydrolase [K08311; EC 3.6.1.-]
* eno (CJE1844): enolase [K01689; EC 4.2.1.11]
* pnp (CJE1390): polyribonucleotide nucleotidyltransferase [K00962; EC 2.7.7.8]
* CJE0734: RNB-like protein [K12573; EC 3.1.13.1]
* rho (CJE1292): transcription termination factor Rho [K03628]
* CJE1343: HD/HDIG/KH domain protein [K18682; EC 3.1.-.-]
* CJE1879: metallo-beta-lactamase family protein [K12574; EC 3.1.-.-]
* dnaK (CJE0850): chaperone protein DnaK [K04043]
* groEL (CJE1356): co-chaperonin GroEL [K04077; EC 5.6.1.7]
* ppk (CJE1548): polyphosphate kinase [K00937; EC 2.7.4.1]
* CJE0707: conserved hypothetical protein [K22468; EC 2.7.4.34]
